Sulfur metabolism - Curtobacterium sp. TXMA1
KEGG pathway curt00920
Organism: Curtobacterium sp. TXMA1 (Prokaryotes > Bacteria > Actinomycetota > Curtobacterium)
The steps and any description are KEGG's general ones. This genome's genes are matched to them by orthology.
Only part of this genome's gene assignments is listed here.
Class: Metabolism > Energy metabolism

## Reactions
O-Acetyl-L-serine + Hydrogen sulfide => L-Cysteine. O-Acetyl-L-serine + Hydrogen sulfide <=> L-Cysteine + Acetate (R00897, EC 2.5.1.47). Catalysed by cysteine synthase: cysK (LCG91_11585).
L-Homoserine => O-Succinyl-L-homoserine. Succinyl-CoA + L-Homoserine <=> CoA + O-Succinyl-L-homoserine (R01777, EC 2.3.1.46). Catalysed by homoserine O-acetyltransferase/O-succinyltransferase: LCG91_09350.

## Modules complete in this genome
Cysteine biosynthesis, serine => cysteine (M00021)
